Glycerophospholipid metabolism in Gardnerella vaginalis
Subsystem of 2702.164 (emmamglass/bacterialvaginosis_interactions), a genome-scale metabolic model of Gardnerella vaginalis. It holds 6 reactions and 5 genes.
The model file names no subsystems; reactions are grouped by the subsystem or pathway that their identifiers have in BiGG, VMH, KEGG or MetaCyc, so a group may be only a fragment of its pathway.
Gene identifiers with a prefix, such as gvg:HMPREF0421_20811, appear to be sequence matches in KEGG and can belong to other species.

1. CTP:phosphatidate cytidyltransferase, EC 2.7.7.41
   1,2-diacyl-sn-glycerol 3-phosphate + CTP ⇌ PPi + CDP-diacylglycerol  (cytosol)
   Genes: gvg:HMPREF0421_20811

2. CDPdiacylglycerol:sn-glycerol-3-phosphate 3-phosphatidyltransferase, EC 2.7.8.5
   Glycerol-3-phosphate + CDP-diacylglycerol ⇌ CMP + Phosphatidylglycerophosphate + H+  (cytosol)
   Genes: gvg:HMPREF0421_20860 or gvg:HMPREF0421_20870

3. Cdp-Diacylglycerol:Phosphatidylglycerol 3-Phosphatidyltransferase, EC 2.7.8.-
   Phosphatidylglycerol + CDP-diacylglycerol ⇌ Cardiolipin + CMP + H+  (cytosol)
   Genes: gvg:HMPREF0421_20814

4. 1.1.1.8-RXN, EC 1.1.1.94
   NAD + Glycerol-3-phosphate ⇌ NADH + H+ + Glycerone-phosphate  (cytosol)
   Genes: gvh:HMPREF9231_1244

5. Glycerol-3-Phosphate Dehydrogenase (Nad(P)+)-(Nadp), EC 1.1.1.94
   NADP + Glycerol-3-phosphate ⇌ NADPH + H+ + Glycerone-phosphate  (cytosol)
   Genes: gvh:HMPREF9231_1244

6. CTP:sn-glycerol-3-phosphate cytidylyltransferase, EC 2.7.7.39
   CTP + Glycerol-3-phosphate ⇌ PPi + CDPglycerol  (cytosol)